Sulfur metabolism in Escherichia coli O157:H7 (strain TW14359 / EHEC)
Subsystem of Path2Models BMID000000142028, a genome-scale metabolic model of Escherichia coli O157:H7 (strain TW14359 / EHEC). It holds 14 reactions and 13 genes.
The model assigns no subsystems; reactions are grouped by the KEGG pathway of their KEGG reaction, so a group may be only a fragment of its pathway. Arrows are two-way because the pipeline did not curate directions.

1. O3-acetyl-L-serine:hydrogen-sulfide 2-amino-2-carboxyethyltransferase, EC 2.5.1.47, 2.5.1.49, 2.5.1.65, 4.2.99.8
   acetate + L-cysteine zwitterion <-> O-acetyl-L-serine zwitterion + hydrogen sulfide  (intracellular)
   Genes: ECSP_3362 or ECSP_3368

2. acetyl-CoA:L-serine O-acetyltransferase, EC 2.3.1.30
   CoA + O-acetyl-L-serine zwitterion <-> acetyl-CoA(4-) + L-serine  (intracellular)
   Genes: ECSP_4604

3. O4-succinyl-L-homoserine:hydrogen sulfide S-(3-amino-3-carboxypropyl)transferase, EC 2.5.1.-, 2.5.1.48, 4.2.99.9
   O-succinyl-L-homoserinate(1-) + hydrogen sulfide <-> homocysteine zwitterion + succinate(2-)  (intracellular)
   Genes: ECSP_5009

4. Taurine, 2-oxoglutarate:O2 oxidoreductase (sulfite-forming), EC 1.14.11.17
   CO(2) + ammonioacetaldehyde + succinate(2-) + HSO(3)(-) <-> 2-oxoglutarate + taurine + dioxygen  (intracellular)
   Genes: ECSP_0431

5. hydrogen-sulfide:NADP+ oxidoreductase, EC 1.8.1.2, 1.8.2.2
   3 H2O + 3 NADP(+) + hydrogen sulfide <-> 3 H(+) + 3 NADPH + HSO(3)(-)  (intracellular)
   Genes: ECSP_3712 or ECSP_3713

6. adenosine 3',5'-bisphosphate,sulfite:oxidized-thioredoxin oxidoreductase (3'-phosphoadenosine-5'-phosphosulfate -forming), EC 1.8.4.8
   H(+) + thioredoxin disulfide + adenosine 3',5'-bisphosphate + HSO(3)(-) <-> thioredoxin + 3'-phosphoadenosine-5'-phosphosulfate  (intracellular)
   Genes: ECSP_3711

7. ATP:adenylylsulfate 3'-phosphotransferase, EC 2.7.1.25
   H(+) + 3'-phosphoadenosine-5'-phosphosulfate + ADP <-> adenosine 5'-phosphosulfate + ATP  (intracellular)
   Genes: ECSP_3698 or ECSP_5316

8. ATP:sulfate adenylyltransferase, EC 2.7.7.4
   H(+) + ATP + sulfate <-> diphosphate(3-) + adenosine 5'-phosphosulfate  (intracellular)
   Genes: ECSP_3699 or ECSP_3700

9. 3'-Phospho-5'-adenylyl sulfate 3'-phosphohydrolase, EC 3.1.3.7
   H2O + 3'-phosphoadenosine-5'-phosphosulfate <-> adenosine 5'-phosphosulfate + phosphate  (intracellular)
   Genes: ECSP_5316 or ECSP_3698

10. ADP:sulfate adenylyltransferase, EC 2.7.7.5
   H(+) + sulfate + ADP <-> adenosine 5'-phosphosulfate + phosphate  (intracellular)
   Genes: ECSP_3699 or ECSP_3700

11. Adenylylsulfate sulfohydrolase, EC 3.6.2.1
   H2O + adenosine 5'-phosphosulfate <-> 2 H(+) + AMP + sulfate  (intracellular)
   Genes: ECSP_3699 or ECSP_3700

12. Hydrogen-sulfide:ferredoxin oxidoreductase, EC 1.8.7.1
   8 H(+) + 3 reduced ferredoxin + HSO(3)(-) <-> 3 oxidized ferredoxin + 3 H2O + hydrogen sulfide  (intracellular)
   Genes: ECSP_3712 or ECSP_3713

13. hydrogen-sulfide:acceptor oxidoreductase, EC 1.8.99.1
   3 H2O + hydrogen sulfide + an oxidized electron acceptor <-> 6 H(+) + AH2 + HSO(3)(-)  (intracellular)
   Genes: ECSP_3712 or ECSP_3713

14. Succinyl-CoA:L-homoserine O-succinyltransferase, EC 2.3.1.46
   CoA + O-succinyl-L-homoserinate(1-) <-> L-homoserine zwitterion + succinyl-CoA(5-)  (intracellular)
   Genes: ECSP_5082